One subsystem of AGORA2 Escherichia coli MP021561 2, a genome-scale metabolic model of Escherichia coli MP021561 2, version 2.01: 31 reactions and 40 genes.

1. 5-dehydro-D-gluconate reductase, EC 1.1.1.69
   5-Dehydro-D-gluconate + H+ + NADPH <=> D-gluconate + NADP+  (cytosol)
   MetaNetX MNXR7181

2. Gluconate dehydratase, EC 4.2.1.39
   D-gluconate => 2-Dehydro-3-deoxy-D-gluconate + H2O  (cytosol)
   Genes: WP_001753084.1
   MetaNetX MNXR7637

3. gluconokinase, EC 2.7.1.12
   ATP + D-gluconate => 6-Phospho-D-gluconate + ADP + H+  (cytosol)
   Genes: (ECMP0215612_RS20995 or WP_000108330.1) or (ECMP0215612_RS20995 or WP_000108330.1)
   Rhea 19436; KEGG R01737; MetaNetX MNXR100390

4. 6-phosphogluconate dehydratase, EC 4.2.1.12
   6-Phospho-D-gluconate => 2-Dehydro-3-deoxy-D-gluconate 6-phosphate + H2O  (cytosol)
   Genes: 1116136.3.2413_2.peg
   MetaNetX MNXR1874

5. 2-dehydro-3-deoxy-phosphogluconate aldolase, EC 4.1.2.14
   2-Dehydro-3-deoxy-D-gluconate 6-phosphate => Glyceraldehyde 3-phosphate + Pyruvate  (cytosol)

6. 2-Deoxy-D-ribose-5-phosphate acetaldehyde-lyase, EC 4.1.2.4
   2-deoxy-D-ribose 5-phosphate(2-) <=> Acetaldehyde + Glyceraldehyde 3-phosphate  (cytosol)
   Genes: ECMP0215612_RS01845
   MetaNetX MNXR50871

7. Transaldolase, EC 2.2.1.2
   Glyceraldehyde 3-phosphate + Sedoheptulose 7-phosphate <=> D-Erythrose 4-phosphate + D-Fructose 6-phosphate  (cytosol)
   Genes: 1116136.3.1357_41.peg or 1116136.3.3113_41.peg or 1116136.3.418_41.peg
   KEGG R01827; MetaNetX MNXR104715

8. Sedoheptulose 1,7-bisphosphate D-glyceraldehyde-3-phosphate-lyase, EC 4.1.2.13
   Sedoheptulose 1,7-bisphosphate <=> Dihydroxyacetone phosphate + D-Erythrose 4-phosphate  (cytosol)
   Genes: ECMP0215612_RS18305 or ECMP0215612_RS13740
   MetaNetX MNXR2186

9. Transketolase, EC 2.2.1.1
   D-Erythrose 4-phosphate + D-xylulose 5-phosphate(2-) <=> D-Fructose 6-phosphate + Glyceraldehyde 3-phosphate  (cytosol)
   Genes: 1116136.3.3114_42.peg or 1116136.3.3689_42.peg
   KEGG R01830; MetaNetX MNXR104869

10. D-xylulose-5-phosphate:thiamin diphosphate glycolaldehydetransferase
   H+ + Thiamine diphosphate + D-xylulose 5-phosphate(2-) <=> alpha,beta-Dihydroxyethyl-ThDP + Glyceraldehyde 3-phosphate  (cytosol)
   Genes: WP_000006797.1

11. Transketolase, EC 2.2.1.1
   alpha-D-Ribose 5-phosphate + D-xylulose 5-phosphate(2-) <=> Glyceraldehyde 3-phosphate + Sedoheptulose 7-phosphate  (cytosol)
   Genes: 1116136.3.3114_42.peg or 1116136.3.3689_42.peg
   MetaNetX MNXR104868

12. ATPSedoheptulose 7-phosphate 1-phosphotransferase, EC 2.7.1.11
   ATP + Sedoheptulose 7-phosphate => ADP + H+ + Sedoheptulose 1,7-bisphosphate  (cytosol)
   Genes: ECMP0215612_RS23660
   MetaNetX MNXR4174

13. Phosphogluconate Dehydrogenase, EC 1.1.1.351, 1.1.1.44
   6-Phospho-D-gluconate + NADP+ => CO2 + NADPH + D-ribulose 5-phosphate(2-)  (cytosol)
   Genes: 1116136.3.2698_18.peg
   Rhea 10119; KEGG R01528; MetaNetX MNXR100389

14. Ribulose 5-Phosphate 3-Epimerase, EC 5.1.3.1
   D-ribulose 5-phosphate(2-) <=> D-xylulose 5-phosphate(2-)  (cytosol)
   Genes: WP_000816280.1 or ECMP0215612_RS20735
   KEGG R01529; MetaNetX MNXR104083

15. Ribose-5-Phosphate Isomerase, EC 5.3.1.6
   alpha-D-Ribose 5-phosphate <=> D-ribulose 5-phosphate(2-)  (cytosol)
   MetaNetX MNXR104084

16. Deoxyribokinase, EC 2.7.1.15
   ATP + 2-deoxy-D-ribose => 2-deoxy-D-ribose 5-phosphate(2-) + ADP + H+  (cytosol)
   Genes: ECMP0215612_RS22815 or WP_001300603.1 or WP_000621647.1
   Rhea 30874; KEGG R02750; MetaNetX MNXR97781

17. 2-Deoxy-D-Ribose 1-Phosphate 1, 5-Phosphomutase Ec:5.4.2.7
   2-Deoxy-D-ribose 1-phosphate <=> 2-deoxy-D-ribose 5-phosphate(2-)  (cytosol)
   Genes: (ECMP0215612_RS01855 or WP_000090611.1 or WP_000816471.1) or ECMP0215612_RS00740
   MetaNetX MNXR4396

18. glucose 6-phosphate dehydrogenase
   D-Glucose 6-phosphate + NADP+ => 6-phospho-D-glucono-1,5-lactone + H+ + NADPH  (cytosol)
   Genes: WP_000301727.1 or ECMP0215612_RS12020

19. 6-Phosphogluconolactonase, EC 3.1.1.31
   6-phospho-D-glucono-1,5-lactone + H2O => 6-Phospho-D-gluconate + H+  (cytosol)
   Genes: 1116136.3.1243_32.peg
   Rhea 12559; KEGG R02035; MetaNetX MNXR102539

20. Glucose dehydrogenase (ubiquinone-8 as acceptor), periplasmatic
   D-glucose [periplasm] + H2O [periplasm] + Ubiquinone-8 [cytosol] => D-gluconate [periplasm] + H+ [periplasm] + Ubiquinol-8 [cytosol]

21. D-glucose:ubiquinone oxidoreductase
   D-glucose + Ubiquinone-8 => Gluconolactone + Ubiquinol-8  (cytosol)
   Genes: WP_001752025.1

22. beta-D-Glucose:quinone 1-oxoreductase (menaquinone)
   beta D-glucose + Menaquinone 8 <=> Gluconolactone + Menaquinol 8  (cytosol)
   Genes: 1116136.3.535_17.peg

23. beta-D-Glucose:quinone 1-oxoreductase (ubiquinone), irreversible
   beta D-glucose + Ubiquinone-8 => Gluconolactone + Ubiquinol-8  (cytosol)
   Genes: 1116136.3.535_17.peg

24. ATP:Sedoheptulose 1-Phosphotransferase, EC 2.7.1.3
   Sedoheptulose + ATP <=> Sedoheptulose 1-phosphate + ADP + H+  (cytosol)
   Genes: ECMP0215612_RS03010
   KEGG R03819

25. L-idonate 5-dehydrogenase, EC 1.1.1.264
   5-Dehydro-D-gluconate + H+ + NADH <=> L-Idonate + NAD+  (cytosol)
   MetaNetX MNXR21918

26. Phosphopentomutase, EC 5.4.2.-, 5.4.2.2, 5.4.2.7
   alpha-D-Ribose 1-phosphate <=> alpha-D-Ribose 5-phosphate  (cytosol)
   Genes: (ECMP0215612_RS01855 or WP_000816471.1 or WP_000090611.1) or (WP_000775794.1 or ECMP0215612_RS09430) or ECMP0215612_RS00740
   MetaNetX MNXR103115

27. Phosphoribosylpyrophosphate Synthetase, EC 2.7.6.1
   ATP + alpha-D-Ribose 5-phosphate <=> AMP + H+ + 5-Phospho-alpha-D-ribose 1-diphosphate  (cytosol)
   Genes: WP_001298109.1 or ECMP0215612_RS08830
   MetaNetX MNXR103215

28. Ribokinase, EC 2.7.1.15
   ATP + D-ribose => ADP + H+ + alpha-D-Ribose 5-phosphate  (cytosol)
   Genes: ECMP0215612_RS22815 or WP_001300603.1 or WP_000621647.1
   MetaNetX MNXR103431

29. D-Ribulokinase, EC 2.7.1.47
   ATP + D-ribulose => ADP + H+ + D-ribulose 5-phosphate(2-)  (cytosol)
   Genes: (WP_000951856.1 or ECMP0215612_RS02275) or ECMP0215612_RS17755 or (WP_001195638.1 or ECMP0215612_RS13775)

30. L-ribulokinase (L-ribulose), EC 2.7.1.16
   ATP + L-Ribulose => ADP + H+ + L-Ribulose 5-phosphate  (cytosol)
   Genes: WP_000951856.1 or ECMP0215612_RS02275
   MetaNetX MNXR5448

31. Xylulokinase, EC 2.7.1.17
   ATP + D-xylulose => ADP + H+ + D-xylulose 5-phosphate(2-)  (cytosol)
   Genes: ECMP0215612_RS21720
   KEGG R01639; MetaNetX MNXR105255

Subsystem: Pentose phosphate pathway